# Degradation of aromatic compounds - Methylomonas sp. EFPC3
KEGG pathway meec01220
Organism: Methylomonas sp. EFPC3 (Prokaryotes > Bacteria > other Gammaproteobacteria > Methylomonas)
Genes are placed on KEGG's reference pathway by orthology. The organism may not use every step.
Only part of this genome's gene assignments is listed here.
Class: Pathway map

Reactions
trans-Cinnamate => cis-3-(3-Carboxyethenyl)-3,5-cyclohexadiene-1,2-diol. trans-Cinnamate + Oxygen + NADH + H+ <=> cis-3-(3-Carboxyethenyl)-3,5-cyclohexadiene-1,2-diol + NAD+ (R06783, EC 1.14.12.19). Catalysed by 3-phenylpropionate/trans-cinnamate dioxygenase ferredoxin component: PL263_06330.
Phenylpropanoate => cis-3-(Carboxy-ethyl)-3,5-cyclo-hexadiene-1,2-diol. Phenylpropanoate + Oxygen + NADH + H+ <=> cis-3-(Carboxy-ethyl)-3,5-cyclo-hexadiene-1,2-diol + NAD+ (R06782, EC 1.14.12.19). Catalysed by 3-phenylpropionate/trans-cinnamate dioxygenase ferredoxin component: PL263_06330.
